# Ascorbate and aldarate metabolism - Enterobacter hormaechei subsp. steigerwaltii
KEGG pathway ecly00053
Organism: Enterobacter hormaechei subsp. steigerwaltii (Prokaryotes > Bacteria > Enterobacteria > Enterobacter)
Derived from the reference map by orthology, which does not show that the pathway is active here.
Class: Metabolism > Carbohydrate metabolism

Ascorbate degradation, ascorbate => D-xylulose-5P (module M00550, complete in this genome):
(1) Ascorbate => L-Ascorbate 6-phosphate. Protein N(pi)-phospho-L-histidine + Ascorbate <=> Protein histidine + L-Ascorbate 6-phosphate (R07671, EC 2.7.1.194). Catalysed by ascorbate PTS system EIIA or EIIAB component: LI62_02655, LI62_16925; ascorbate PTS system EIIB component: LI62_02650, LI62_16920; ascorbate PTS system EIIC component: LI62_02645, LI62_16915.
(2) L-Ascorbate 6-phosphate => 3-Dehydro-L-gulonate 6-phosphate. L-Ascorbate 6-phosphate + H2O <=> 3-Dehydro-L-gulonate 6-phosphate (R07677, EC 3.1.1.-). Catalysed by L-ascorbate 6-phosphate lactonase: LI62_02640.
(3) 3-Dehydro-L-gulonate 6-phosphate => L-Xylulose 5-phosphate. 3-Dehydro-L-gulonate 6-phosphate + H+ <=> L-Xylulose 5-phosphate + CO2 (R07125, EC 4.1.1.85). Catalysed by 3-dehydro-L-gulonate-6-phosphate decarboxylase: ulaD (LI62_02660), sgbH (LI62_23930).
(4) L-Xylulose 5-phosphate => L-Ribulose 5-phosphate. L-Ribulose 5-phosphate <=> L-Xylulose 5-phosphate (R03244, EC 5.1.3.22). Catalysed by L-ribulose-5-phosphate 3-epimerase: LI62_02665, LI62_23935.
(5) L-Ribulose 5-phosphate <=> D-Xylulose 5-phosphate (R05850, EC 5.1.3.4). Catalysed by L-ribulose-5-phosphate 4-epimerase: araD (LI62_02670), araD (LI62_04030), araD (LI62_23940).

UDP-GlcA/GalA biosynthesis, UDP-Glc => UDP-GlcA => UDP-GalA (module M00999, complete in this genome):
(1) UDP-glucose => UDP-glucuronate. UDP-glucose + H2O + 2 NAD+ <=> UDP-glucuronate + 2 NADH + 2 H+ (R00286, EC 1.1.1.22). Catalysed by UDPglucose 6-dehydrogenase: LI62_15810.
(2) UDP-glucuronate <=> UDP-D-galacturonate (R01385, EC 5.1.3.6). Catalysed by UDP-glucuronate 4-epimerase: LI62_15805.

Further reactions:
  D-Glucarate <=> 5-Dehydro-4-deoxy-D-glucarate. D-Glucarate <=> 5-Dehydro-4-deoxy-D-glucarate + H2O (R02752, EC 4.2.1.40). Catalysed by glucarate dehydratase: gudD (LI62_19430).
  5-Dehydro-4-deoxy-D-glucarate <=> 2-Hydroxy-3-oxopropanoate + Pyruvate. 5-Dehydro-4-deoxy-D-glucarate <=> Pyruvate + 2-Hydroxy-3-oxopropanoate (R02754, EC 4.1.2.20). Catalysed by 2-dehydro-3-deoxyglucarate aldolase: LI62_21695.
  2-Hydroxy-3-oxopropanoate + Pyruvate <=> 2-Dehydro-3-deoxy-D-glucarate (R03277, EC 4.1.2.20). Catalysed by 2-dehydro-3-deoxyglucarate aldolase: LI62_21695.
  D-Glucarate <=> 2-Dehydro-3-deoxy-D-glucarate. D-Glucarate <=> 2-Dehydro-3-deoxy-D-glucarate + H2O (R08056, EC 4.2.1.40). Catalysed by glucarate dehydratase: gudD.
  3-Dehydro-L-gulonate <=> (4R,5S)-4,5,6-Trihydroxy-2,3-dioxohexanoate. 3-Dehydro-L-gulonate + NAD+ <=> (4R,5S)-4,5,6-Trihydroxy-2,3-dioxohexanoate + NADH + H+ (R02637, EC 1.1.1.130). Catalysed by 3-dehydro-L-gulonate 2-dehydrogenase: LI62_23905.
  3-Dehydro-L-gulonate <=> (4R,5S)-4,5,6-Trihydroxy-2,3-dioxohexanoate. 3-Dehydro-L-gulonate + NADP+ <=> (4R,5S)-4,5,6-Trihydroxy-2,3-dioxohexanoate + NADPH + H+ (R02639, EC 1.1.1.130). Catalysed by 3-dehydro-L-gulonate 2-dehydrogenase: LI62_23905.
  D-Galactarate <=> 5-Dehydro-4-deoxy-D-glucarate. D-Galactarate <=> 5-Dehydro-4-deoxy-D-glucarate + H2O (R05608, EC 4.2.1.42). Catalysed by galactarate dehydratase: garD (LI62_21700).
  3-Dehydro-L-gulonate => 3-Dehydro-L-gulonate 6-phosphate. 3-Dehydro-L-gulonate + ATP <=> 3-Dehydro-L-gulonate 6-phosphate + ADP (R07127, EC 2.7.1.53). Catalysed by L-xylulokinase: LI62_23925.

Compounds on the reference map, across all species:
Pyruvate; 2-Oxoglutarate; UDP-glucose; Ascorbate; GDP-mannose; myo-Inositol; UDP-glucuronate; D-Glucuronate; D-Arabinose; D-Xylulose 5-phosphate; L-Arabinose; D-Galacturonate; 2,5-Dioxopentanoate; L-Arabinonate; D-Tagaturonate; UDP-D-galacturonate; 3-Dehydro-L-gulonate; D-Arabinono-1,4-lactone; 5-Dehydro-4-deoxy-D-glucarate; 2-Dehydro-3-deoxy-L-arabinonate; L-Gulonate; D-Glucarate; D-Arabinonate; D-Galactarate; L-Gulono-1,4-lactone; Monodehydroascorbate; L-Ribulose 5-phosphate; L-Arabinono-1,4-lactone; L-Galactono-1,4-lactone; 2-Hydroxy-3-oxopropanoate; Threonate; L-Galactose; GDP-L-galactose; D-Glucuronolactone; beta-D-Glucuronoside; 3-Dehydro-L-threonate; L-xylo-Hexulonolactone; L-Xylulose 5-phosphate; 2-Dehydro-3-deoxy-D-xylonate; 2-Dehydro-3-deoxy-D-glucarate; 1-Phospho-alpha-D-galacturonate; (4R,5S)-4,5,6-Trihydroxy-2,3-dioxohexanoate; D-Glucuronate 1-phosphate; L-Xylonate; L-Lyxonate; Dehydroascorbate; Dehydro-D-arabinono-1,4-lactone; 3-Dehydro-L-gulonate 6-phosphate; L-Gulose; L-Gulose 1-phosphate; GDP-L-gulose; beta-L-Galactose 1-phosphate; L-Galactonate; L-Ascorbate 6-phosphate; D-Galactaro-1,5-lactone; D-Galactaro-1,4-lactone; L-Galactono-1,5-lactone

Modules complete in this genome:
  Ascorbate degradation, ascorbate => D-xylulose-5P (M00550)
  UDP-GlcA/GalA biosynthesis, UDP-Glc => UDP-GlcA => UDP-GalA (M00999)

Related pathways:
  Citrate cycle (TCA cycle); Pentose and glucuronate interconversions; Fructose and mannose metabolism; Amino sugar and nucleotide sugar metabolism; Glyoxylate and dicarboxylate metabolism
